Riboflavin metabolism in Prevotella bryantii B14
Subsystem of EMBL GEMs Prevotella bryantii B14, a genome-scale metabolic model of Prevotella bryantii B14. It holds 3 reactions and 4 genes.
The model file names no subsystems; reactions are grouped by the subsystem or pathway that their identifiers have in BiGG, VMH, KEGG or MetaCyc, so a group may be only a fragment of its pathway.

1. ACP1 FMN (ACP1_FMN), EC 3.1.3.2
   FMN + H2O -> Phosphate + Riboflavin  (cytosol)
   Genes: WP_036857917.1

2. GTP cyclohydrolase II (GTPCII)
   GTP + 3 H2O -> Formate + 2 H+ + Diphosphate + 2 5 Diamino 6 hydroxy 4 5 phosphoribosylamino pyrimidine  (cytosol)
   Genes: WP_006283604.1 or WP_081456312.1

3. Diaminohydroxyphosphoribosylaminopyrimidine deaminase (DHPPDA)
   H+ + H2O + 2 5 Diamino 6 hydroxy 4 5 phosphoribosylamino pyrimidine -> 5-Amino-6-(5'-phosphoribosylamino)uracil + Ammonium  (cytosol)
   Genes: WP_006282687.1

Genes: WP_036857917.1, WP_006282687.1, WP_006283604.1, WP_081456312.1